Pyrimidine catabolism in Escherichia coli O111 H8 str CVM9574
Subsystem of AGORA2 Escherichia coli O111 H8 str CVM9574, a genome-scale metabolic model of Escherichia coli O111 H8 str CVM9574, version 2.01. It holds 8 reactions and 6 genes.

- cytosine + H2O + H+ → Ammonium + uracil in the cytosol. Cytosine Deaminase (EC 3.5.4.1), encoded by BC92_RS22255.
- phosphate + Uridine ⇌ alpha-D-Ribose 1-phosphate + uracil in the cytosol. Pyrimidine-Nucleoside Phosphorylase (Uracil) (EC 2.4.2.2, 2.4.2.3), encoded by BC92_RS21785.
- Cytidine + H2O + H+ → Ammonium + Uridine in the cytosol. Cytidine Deaminase (EC 3.5.4.5), encoded by BC92_RS13135.
- Deoxycytidine + H2O + H+ → Deoxyuridine + Ammonium in the cytosol. Deoxycytidine Deaminase (EC 3.5.4.5), encoded by BC92_RS13135.
- dUTP + H2O → dUMP + H+ + Diphosphate in the cytosol. DUTP Diphosphatase (EC 3.6.1.-, 3.6.1.23, 3.6.1.9), encoded by BC92_RS16455.
- dUMP + H2O → Deoxyuridine + phosphate in the cytosol. 5-Nucleotidase (dUMP) (EC 3.1.3.5, 3.1.3.89), encoded by BC92_RS25275.
- 5-Methylcytosine + H2O + H+ → Ammonium + Thymine in the cytosol. 5-Methylcytosine aminohydrolase (EC 3.5.4.1), encoded by BC92_RS22255.
- phosphate + Thymidine ⇌ 2-Deoxy-D-ribose 1-phosphate + Thymine in the cytosol. Thymidine Phosphorylase (EC 2.4.2.2, 2.4.2.4), encoded by BC92_RS03335.

Genes: BC92_RS22255, BC92_RS13135, BC92_RS16455, BC92_RS25275, BC92_RS21785, BC92_RS03335